Cardiolipin Biosynthesis CL(i-14:0/a-17:0/i-13:0/i-20:0) (SMP0061568, PW062520)

Organism: Homo sapiens
Category: Disease

Description:
Cardiolipin (CL) is an important component of the inner mitochondrial membrane where it constitutes about 20% of the total lipid composition. It is essential for the optimal function of numerous enzymes that are involved in mitochondrial energy metabolism. (Wikipedia) Cardiolipin biosynthesis occurs mainly in the mitochondria, but there also exists an alternative synthesis route for CDP-diacylglycerol that takes place in the endoplasmic reticulum. This second route may supplement this pathway. All membrane-localized enzymes are coloured dark green in the image. First, dihydroxyacetone phosphate (or glycerone phosphate) from glycolysis is used by the cytosolic enzyme glycerol-3-phosphate dehydrogenase [NAD(+)] to synthesize sn-glycerol 3-phosphate. Second, the mitochondrial outer membrane enzyme glycerol-3-phosphate acyltransferase esterifies an acyl-group to the sn-1 position of sn-glycerol 3-phosphate to form 1-acyl-sn-glycerol 3-phosphate (lysophosphatidic acid or LPA). Third, the enzyme 1-acyl-sn-glycerol-3-phosphate acyltransferase converts LPA into phosphatidic acid (PA or 1,2-diacyl-sn-glycerol 3-phosphate) by esterifying an acyl-group to the sn-2 position of the glycerol backbone. PA is then transferred to the inner mitochondrial membrane to continue cardiolipin synthesis. Fourth, magnesium-dependent phosphatidate cytidylyltransferase catalyzes the conversion of PA into CDP-diacylglycerol. Fifth, CDP-diacylglycerol--glycerol-3-phosphate 3-phosphatidyltransferase synthesizes phosphatidylglycerophosphate (PGP). Sixth, phosphatidylglycerophosphatase and protein-tyrosine phosphatase dephosphorylates PGP to form phosphatidylglycerol (PG). Last, cardiolipin synthase catalyzes the synthesis of cardiolipin by transferring a phosphatidyl group from a second CDP-diacylglycerol to PG. It requires a divalent metal cation cofactor. Newly synthesized cardiolipins undergo remodeling, a process carried out by the enzyme tafazzin. A mutated tafazzin gene disrupts this post-synthetic remodeling and causes Barth syndrome (BTHS), an X-linked human disease (PMID: 16973164). BTHS patients seem to lack acyl specificity and consequently, many potential cardiolipin species can exist (PMID: 16226238).

Reactions:
1. NADH + Dihydroxyacetone phosphate + Hydrogen Ion => NAD + Glycerol 3-phosphate; enzyme: Glycerol-3-phosphate dehydrogenase [NAD(+)], cytoplasmic (GPD1)
2. Isotetradecanoyl-CoA + Glycerol 3-phosphate => Coenzyme A + LPA(i-14:0/0:0); enzyme: Glycerol-3-phosphate acyltransferase 1, mitochondrial (GPAM)
3. LPA(i-14:0/0:0) + Anteisoheptadecanoyl-CoA => Coenzyme A + PA(i-14:0/a-17:0); enzyme: 1-acyl-sn-glycerol-3-phosphate acyltransferase epsilon (AGPAT5)
4. PA(i-14:0/a-17:0) + Cytidine triphosphate => CDP-DG(i-14:0/a-17:0) + Pyrophosphate; enzyme: Phosphatidate cytidylyltransferase 2 (CDS2); EC 2.7.7.41
5. CDP-DG(i-14:0/a-17:0) + Glycerol 3-phosphate => Cytidine monophosphate + PGP(i-14:0/a-17:0); enzyme: CDP-diacylglycerol--glycerol-3-phosphate 3-phosphatidyltransferase, mitochondrial (PGS1); EC 2.7.8.5
6. Water + PGP(i-14:0/a-17:0) => PG(i-14:0/a-17:0) + Phosphate; enzyme: Phosphatidylglycerophosphatase and protein-tyrosine phosphatase 1 (PTPMT1)
7. PG(i-14:0/a-17:0) + CDP-DG(i-13:0/i-20:0) => Cytidine monophosphate + CL(i-14:0/a-17:0/i-13:0/i-20:0); enzyme: Cardiolipin synthase (CRLS1)

Linked pathways:
Glycolysis via Dihydroxyacetone phosphate

Proteins:
Phosphatidate cytidylyltransferase 2 (CDS2, O95674); Cardiolipin synthase (CRLS1, Q9UJA2); CDP-diacylglycerol--glycerol-3-phosphate 3-phosphatidyltransferase, mitochondrial (PGS1, Q32NB8); Glycerol-3-phosphate acyltransferase 1, mitochondrial (GPAM, Q9HCL2); Glycerol-3-phosphate dehydrogenase [NAD(+)], cytoplasmic (GPD1, P21695); Phosphatidylglycerophosphatase and protein-tyrosine phosphatase 1 (PTPMT1, Q8WUK0); 1-acyl-sn-glycerol-3-phosphate acyltransferase epsilon (AGPAT5, Q9NUQ2)

Metabolites:
Anteisoheptadecanoyl-CoA; CDP-DG(i-13:0/i-20:0); CDP-DG(i-14:0/a-17:0); CL(i-14:0/a-17:0/i-13:0/i-20:0); Coenzyme A; Cytidine monophosphate; Cytidine triphosphate; Dihydroxyacetone phosphate; Glycerol 3-phosphate; Hydrogen Ion; Isotetradecanoyl-CoA; LPA(i-14:0/0:0); NAD; NADH; PA(i-14:0/a-17:0); PG(i-14:0/a-17:0); PGP(i-14:0/a-17:0); Phosphate; Pyrophosphate; Water

References:
PMID 16678169, PMID 21173190, PMID 22409430, PMID 18238778, PMID 16460752, PMID 24549054, PMID 7772607, PMID 14702039, PMID 17974005